One subsystem of C_symbiosum (DriesClose/Validation-PaRMMoSaHN), a genome-scale metabolic model of an organism or community that the file does not name: 8 reactions and 9 genes.

- ATP + L-Aspartate ⇌ ADP + 4-Phospho-L-aspartate in the cytosol. ATP:L-aspartate 4-phosphotransferase (EC 2.7.2.4), encoded by NOEMGP_10365. KEGG R00480; MetaNetX MNXR96085.
- Phosphate + NADP + L-Aspartate4-semialdehyde ⇌ H+ + NADPH + 4-Phospho-L-aspartate in the cytosol. L-Aspartate-4-semialdehyde:NADP+ oxidoreductase (phosphorylating) (EC 1.2.1.11), encoded by NOEMGP_01445. KEGG R02291; MetaNetX MNXR96039.
- Pyruvate + L-Aspartate4-semialdehyde → H2O + H+ + (2S,4S)-4-Hydroxy-2,3,4,5-tetrahydrodipicolinate in the cytosol. L-Aspartate-4-semialdehyde hydro-lyase (adding pyruvate and cyclizing) (EC 4.3.3.7, 4.2.1.52), encoded by NOEMGP_04640 or NOEMGP_14890.
- H+ + NADH + (2S,4S)-4-Hydroxy-2,3,4,5-tetrahydrodipicolinate → H2O + NAD + tetrahydrodipicolinate in the cytosol. 2,3,4,5-Tetrahydrodipicolinate:NAD+ oxidoreductase (EC 1.17.1.8, 1.3.1.26), encoded by NOEMGP_04635.
- H+ + NADPH + (2S,4S)-4-Hydroxy-2,3,4,5-tetrahydrodipicolinate → H2O + NADP + tetrahydrodipicolinate in the cytosol. 2,3,4,5-Tetrahydrodipicolinate:NADP+ oxidoreductase (EC 1.17.1.8, 1.3.1.26), encoded by NOEMGP_04635.
- LL-2,6-Diaminopimelate ⇌ meso-2,6-Diaminopimelate in the cytosol. LL-2,6-Diaminoheptanedioate 2-epimerase (EC 5.1.1.7), encoded by NOEMGP_18755. KEGG R02735; MetaNetX MNXR97143.
- H+ + meso-2,6-Diaminopimelate → CO2 + L-Lysine in the cytosol. meso-2,6-diaminoheptanedioate carboxy-lyase (L-lysine-forming) (EC 4.1.1.20), encoded by NOEMGP_21170. KEGG R00451; MetaNetX MNXR97141.
- 2-Oxoglutarate + N-Succinyl-L-2,6-diaminopimelate ⇌ L-Glutamate + N-Succinyl-L-2-amino-6-oxopimelate in the cytosol. N-Succinyl-L-2,6-diaminoheptanedioate:2-oxoglutarate amino-transferase (EC 2.6.1.17), encoded by NOEMGP_01125 or NOEMGP_12190. KEGG R04475; MetaNetX MNXR104301.

Subsystem: L-lysine biosynthesis I